One subsystem of Path2Models BMID000000141084, a genome-scale metabolic model of Stackebrandtia nassauensis (strain DSM 44728 / NRRL B-16338 / NBRC 102104 / LLR-40K-21): 6 reactions and 5 genes.
The model assigns no subsystems; reactions are grouped by the KEGG pathway of their KEGG reaction, so a group may be only a fragment of its pathway. Arrows are two-way because the pipeline did not curate directions.

reaction | equation | compartment | EC | gene rule | PMID
alpha-Pinene dehydrogenase | H2O + Myrtenol + an oxidized electron acceptor ⇌ AH2 + dioxygen + alpha-pinene | intracellular | 1.14.-.- | Snas_6167 | -
alpha-Pinene monooxygenase | H2O + pinocarveol ⇌ 2 H(+) + dioxygen + alpha-pinene + 2 e(-) | intracellular | 1.14.-.- | Snas_6167 | -
alpha-Pinene monooxygenase | H2O + alpha-pinene oxide + NAD(+) ⇌ H(+) + NADH(2-) + dioxygen + alpha-pinene | intracellular | 1.14.13.- | Snas_5592 | -
Aldehyde:NAD+ oxidoreductase | H2O + perillyl aldehyde + NAD(+) ⇌ 2 H(+) + NADH(2-) + perillate | intracellular | 1.2.1.3 | Snas_1782 | -
trans-2-Methyl-5-isopropylhexa-2,5-dienoyl-CoA hydro-lyase | 3-Hydroxy-2,6-dimethyl-5-methylene-heptanoyl-CoA ⇌ trans-2-Methyl-5-isopropylhexa-2,5-dienoyl-CoA + H2O | intracellular | 4.2.1.17 | Snas_1504 or Snas_3890 | -
cis-2-Methyl-5-isopropylhexa-2,5-dienoyl-CoA hydro-lyase | 3-Hydroxy-2,6-dimethyl-5-methylene-heptanoyl-CoA ⇌ cis-2-Methyl-5-isopropylhexa-2,5-dienoyl-CoA + H2O | intracellular | 4.2.1.17 | Snas_1504 or Snas_3890 | -

Genes: Snas_6167, Snas_5592, Snas_1782, Snas_1504, Snas_3890

Subsystem: Limonene and pinene degradation